138 (SBRG/bigg_models): Alternate Carbon Metabolism
Organism: an organism or community that the file does not name
199 reactions and 175 genes.

- O2 + H+ + 3-hydroxycinnamic acid + NADH => NAD+ + 2,3-dihydroxicinnamic acid + H2O in the cytosol. 3-hydroxycinnamate hydroxylase (EC 1.14.13.127), encoded by ECO103_0329.
- O2 + 2,3-dihydroxicinnamic acid => 2-hydroxy-6-ketononatrienedioate + H+ in the cytosol. 2,3-dihydroxycinnamate 1,2-dioxygenase (EC 1.13.11.16), encoded by ECO103_0330.
- 2-hydroxy-6-ketononatrienedioate + H2O => Fumarate + H+ + 2-Oxopent-4-enoate in the cytosol. 2-hydroxy-6-ketononotrienedioate hydrolase (EC 3.7.1.14), encoded by ECO103_0331.
- 2-Oxopent-4-enoate + H2O => 4-Hydroxy-2-oxopentanoate in the cytosol. 2-oxopent-4-enoate hydratase (EC 4.2.1.80), encoded by ECO103_0332.
- 4-Hydroxy-2-oxopentanoate => Pyruvate + Acetaldehyde in the cytosol. 4-hydroxy-2-oxopentanoate aldolase (EC 4.1.2, 4.1.2.n4, 4.1.3.39), encoded by ECO103_0334.
- Acetaldehyde + NAD+ + H2O => Acetate + 2 H+ + NADH in the cytosol. Aldehyde dehydrogenase (acetaldehyde, NAD) (EC 1.2.1.3, 1.2.1.5), encoded by ECO103_1464.
- Acetaldehyde + NADP+ + H2O => 2 H+ + Acetate + NADPH in the cytosol. Aldehyde dehydrogenase (acetaldehyde, NADP) (EC 1.2.1.-, 1.2.1.4, 1.2.1.5), encoded by ECO103_4646.
- 2-Dehydro-3-deoxy-D-galactonate 6-phosphate <=> Glyceraldehyde 3-phosphate + Pyruvate in the cytosol. 2-dehydro-3-deoxy-6-phosphogalactonate aldolase (EC 4.1.2.21, 4.1.2.55), encoded by ECO103_4465.
- D-Tagatose 1,6-biphosphate <=> Glyceraldehyde 3-phosphate + Dihydroxyacetone phosphate in the cytosol. Tagatose-bisphosphate aldolase (EC 4.1.2.40), encoded by ECO103_3877 and ECO103_3884.
- L-Fuculose 1-phosphate <=> Dihydroxyacetone phosphate + L-Lactaldehyde in the cytosol. L-fuculose 1-phosphate aldolase (EC 4.1.2.17), encoded by ECO103_3276 or ECO103_3343.
- NADP+ + Glycerol 3-phosphate <=> Dihydroxyacetone phosphate + H+ + NADPH in the cytosol. Glycerol-3-phosphate dehydrogenase (NADP) (EC 1.1.1.94), encoded by ECO103_4571.
- L-Rhamnulose 1-phosphate <=> Dihydroxyacetone phosphate + L-Lactaldehyde in the cytosol. Rhamnulose-1-phosphate aldolase (EC 4.1.2.19), encoded by ECO103_4625.
- NAD+ + L-Lactaldehyde + H2O => 2 H+ + L-Lactate + NADH in the cytosol. Lactaldehyde dehydrogenase (EC 1.2.1.22), encoded by ECO103_1547.
- H+ + L-Lactaldehyde + NADH <=> NAD+ + (S)-Propane-1,2-diol in the cytosol. Lacaldehyde reductase (S-propane-1,2-diol forming) (EC 1.1.1.77), encoded by ECO103_3342.
- methylisocitrate <=> Pyruvate + Succinate in the cytosol. Methylisocitrate lyase (EC 4.1.3.30), encoded by ECO103_0314.
- Succinate + Propanoyl-CoA => Succinyl-CoA + Propionate (n-C3:0) in the cytosol. Propanoyl-CoA: succinate CoA-transferase (EC 2.8.3.1), encoded by scpC.
- ATP + Propionate (n-C3:0) + CoA => Phosphate + Propanoyl-CoA + ADP in the cytosol. Acetate-CoA ligase (ADP-forming) (EC 6.2.1.13), encoded by ECO103_4820.
- Propanoyl-CoA + Oxaloacetate + H2O => H+ + CoA + 2-Methylcitrate in the cytosol. 2-methylcitrate synthase (EC 2.3.3.5), encoded by ECO103_0315.
- 2-Methylcitrate => cis-2-Methylaconitate + H2O in the cytosol. 2-methylcitrate dehydratase (EC 4.2.1.79), encoded by ECO103_0316.
- cis-2-Methylaconitate + H2O <=> methylisocitrate in the cytosol. 2-methylisocitrate dehydratase (EC 4.2.1.99), encoded by ECO103_0118.
- Phosphate + Propanoyl-CoA => Propanoyl phosphate + CoA in the cytosol. Phosphate acetyltransferase (EC 2.3.1.222, 2.3.1.8), encoded by ECO103_2761.
- ADP + Propanoyl phosphate <=> Propionate (n-C3:0) + ATP in the cytosol. Propionate kinase (EC 2.7.2.15), encoded by ECO103_3862.
- Succinyl-CoA => (S)-Methylmalonyl-CoA in the cytosol. Methylmalonyl-CoA mutase, encoded by ECO103_3491.
- H+ + (S)-Methylmalonyl-CoA => Propanoyl-CoA + CO2 in the cytosol. Methylmalonyl-CoA decarboxylase (EC 4.1.1.41, 4.1.1.9), encoded by ECO103_3493.
- Succinyl-CoA => R Methylmalonyl CoA in the cytosol. Methylmalonyl-CoA mutase (EC 5.4.99.2), encoded by ECO103_3491.
- O2 + H+ + 3-(3-hydroxy-phenyl)propionate + NADH => NAD+ + H2O + 3-(2,3-Dihydroxyphenyl)propanoate in the cytosol. 3-(3-hydroxy-phenyl)propionate hydroxylase (EC 1.14.13.127), encoded by ECO103_0329.
- O2 + 3-(2,3-Dihydroxyphenyl)propanoate => H+ + 2-Hydroxy-6-oxonona-2,4-diene-1,9-dioate in the cytosol. 2,3-dihydroxypheylpropionate 1,2-dioxygenase (EC 1.13.11.16), encoded by ECO103_0330.
- 2-Hydroxy-6-oxonona-2,4-diene-1,9-dioate + H2O => Succinate + H+ + 2-Oxopent-4-enoate in the cytosol. 2-hydroxy-6-ketonona-2,4-dienedioic acid hydrolase (EC 3.7.1.14), encoded by ECO103_0331.
- D-Ribulose 5-phosphate <=> D-Arabinose 5-phosphate in the cytosol. Arabinose-5-phosphate isomerase (EC 5.3.1.13), encoded by ECO103_3944 or ECO103_3243.
- 1,4-alpha-D-glucan => Maltohexaose in the cytosol. Alpha-amylase, encoded by ECO103_2183.
- Maltohexaose + Maltose => D-Glucose + Maltoheptaose in the cytosol. Amylomaltase (maltohexaose) (EC 2.4.1.25), encoded by ECO103_4134.
- Acetyl-CoA + D-Glucose <=> 6-Acetyl-D-glucose + CoA in the cytosol. D-glucose O-acetyltransferase (EC 2.3.1.79), encoded by ECO103_0435.
- D-Glucose <=> D-Fructose in the cytosol. Xylose isomerase (EC 5.3.1.5), encoded by ECO103_4669.
- D-Fructose + ATP => H+ + D-Fructose 6-phosphate + ADP in the cytosol. Hexokinase (D-fructose:ATP) (EC 2.7.1.1, 2.7.1.4), encoded by ECO103_0369.
- Allulose 6-phosphate <=> D-Fructose 6-phosphate in the cytosol. Allulose 6-phosphate epimerase (EC 5.1.3, 5.1.3.-), encoded by ECO103_4837.
- D-Fructose 6-phosphate + H2O => D-Fructose + Phosphate in the cytosol. D-fructose 6-phosphate phosphatase, encoded by ECO103_0866.
- D-Mannitol 1-phosphate + NAD+ <=> D-Fructose 6-phosphate + H+ + NADH in the cytosol. Mannitol-1-phosphate 5-dehydrogenase (EC 1.1.1.17), encoded by ECO103_4582.
- D-Mannose 6-phosphate <=> D-Fructose 6-phosphate in the cytosol. Mannose-6-phosphate isomerase (EC 5.3.1.8), encoded by ECO103_1753.
- NAD+ + D-Sorbitol 6-phosphate <=> D-Fructose 6-phosphate + H+ + NADH in the cytosol. Sorbitol-6-phosphate dehydrogenase (EC 1.1.1.140), encoded by ECO103_3240.
- H2O + Maltoheptaose => D-Glucose + Maltohexaose in the cytosol. Maltodextrin glucosidase (maltoheptaose) (EC 3.2.1.20), encoded by ECO103_0377.
- Maltohexaose + H2O => D-Glucose + Maltopentaose in the cytosol. Maltodextrin glucosidase (maltohexaose) (EC 3.2.1.20), encoded by ECO103_0377.
- Maltose + Maltopentaose => D-Glucose + Maltohexaose in the cytosol. Amylomaltase (maltopentaose) (EC 2.4.1.25), encoded by ECO103_4134.
- Maltohexaose + Phosphate <=> D-Glucose 1-phosphate + Maltopentaose in the cytosol. Maltodextrin phosphorylase (maltohexaose) (EC 2.4.1.1), encoded by ECO103_4135.
- Phosphate + Maltopentaose <=> D-Glucose 1-phosphate + Maltotetraose in the cytosol. Maltodextrin phosphorylase (maltopentaose) (EC 2.4.1.1), encoded by ECO103_4135.
- Phosphate + Maltoheptaose <=> Maltohexaose + D-Glucose 1-phosphate in the cytosol. Maltodextrin phosphorylase (maltoheptaose) (EC 2.4.1.1), encoded by ECO103_4135.
- D-Glucose 1-phosphate <=> D-Glucose 6-phosphate in the cytosol. Phosphoglucomutase (EC 5.4.2.2, 5.4.2.5, 5.4.2.8), encoded by ECO103_3230 or ECO103_0685.
- H2O + fructoselysine Phosphate <=> D-Glucose 6-phosphate + L-Lysine in the cytosol. Fructoselysine phosphate deglycase, encoded by ECO103_4090.
- D-Glucose 6-phosphate + UDPglucose => H+ + alpha,alpha'-Trehalose 6-phosphate + UDP in the cytosol. Alpha,alpha-trehalose-phosphate synthase (UDP-forming) (EC 2.4.1.15), encoded by ECO103_2156.
- alpha,alpha'-Trehalose 6-phosphate + H2O => D-Glucose 6-phosphate + D-Glucose in the cytosol. Trehalose-6-phosphate hydrolase (EC 3.2.1.122, 3.2.1.93), encoded by ECO103_5035.
- alpha,alpha'-Trehalose 6-phosphate + H2O => Phosphate + Trehalose in the cytosol. Trehalose-phosphatase (EC 3.1.3.12), encoded by ECO103_2157.
- H2O + Trehalose => 2 D-Glucose in the cytosol. Alpha,alpha-trehalase (EC 3.2.1.28), encoded by ECO103_4247.
- UDPglucose + alpha-D-Galactose 1-phosphate <=> D-Glucose 1-phosphate + UDPgalactose in the cytosol. UDPglucose--hexose-1-phosphate uridylyltransferase (EC 2.7.7.12), encoded by ECO103_0746.
- UDPglucose <=> UDPgalactose in the cytosol. UDPglucose 4-epimerase (EC 5.1.3.2), encoded by ECO103_0747.
- Maltose + Maltotetraose => D-Glucose + Maltopentaose in the cytosol. Amylomaltase (maltotetraose) (EC 2.4.1.25), encoded by ECO103_4134.
- H2O + Maltopentaose => D-Glucose + Maltotetraose in the cytosol. Maltodextrin glucosidase (maltopentaose) (EC 3.2.1.20, 3.2.1.74), encoded by ECO103_0377.
- Maltotetraose + H2O => D-Glucose + Maltotriose in the cytosol. Maltodextrin glucosidase (maltotetraose), encoded by ECO103_0377.
- Maltose + Maltotriose => D-Glucose + Maltotetraose in the cytosol. Amylomaltase (maltotriose) (EC 2.4.1.25), encoded by ECO103_4134.
- Maltotriose + H2O => D-Glucose + Maltose in the cytosol. Maltodextrin glucosidase (maltotriose) (EC 3.2.1.20), encoded by ECO103_0377.
- Acetyl-CoA + Maltose <=> CoA + Acetyl-maltose in the cytosol. Maltose O-acetyltransferase (EC 2.3.1.79), encoded by ECO103_0435.
- 1,4-alpha-D-glucan => Maltohexaose in the periplasm. Alpha-amylase (periplasm), encoded by ECO103_4663.
- Arbutin 6-phosphate + H2O => Hydroquinone + D-Glucose 6-phosphate in the cytosol. Arbutin 6-phosphate glucohydrolase (EC 3.2.1.86), encoded by ECO103_3477.
- H2O + N-acetylmuramate 6-phosphate => N-Acetyl-D-glucosamine 6-phosphate + D-Lactate in the cytosol. N-acetylmuramate 6-phosphate hydrolase (EC 4.2.1.126), encoded by ECO103_2946.
- H2O + N-Acetyl-D-glucosamine 6-phosphate => D-Glucosamine 6-phosphate + Acetate in the cytosol. N-acetylglucosamine-6-phosphate deacetylase (EC 3.5.1.25), encoded by ECO103_0673.
- D-Glucosamine 6-phosphate + H2O => D-Fructose 6-phosphate + Ammonium in the cytosol. Glucosamine-6-phosphate deaminase (EC 3.5.99.6), encoded by ECO103_0674.
- N-Acetyl-D-mannosamine 6-phosphate <=> N-Acetyl-D-glucosamine 6-phosphate in the cytosol. N-acetylmannosamine 6-phosphate epimerase (EC 5.1.3.9), encoded by ECO103_3964.
- N-Acetylneuraminate => Pyruvate + N-Acetyl-D-mannosamine in the cytosol. N-Acetylneuraminate lyase (EC 4.1.3.3), encoded by ECO103_3966.
- N-Acetyl-D-mannosamine + ATP => N-Acetyl-D-mannosamine 6-phosphate + H+ + ADP in the cytosol. N-acetyl-D-mannosamine kinase (EC 2.7.1.60), encoded by ECO103_3963.
- Adenosine + H2O => Adenine + D-Ribose in the cytosol. Adenosine hydrolase (EC 3.2.2.1, 3.2.2.7, 3.2.2.8), encoded by ECO103_0031.
- D-Ribose + ATP => H+ + ADP + alpha-D-Ribose 5-phosphate in the cytosol. Ribokinase (EC 2.7.1.15), encoded by ECO103_4405.
- alpha-D-Ribose 1-phosphate <=> alpha-D-Ribose 5-phosphate in the cytosol. Phosphopentomutase (EC 5.4.2, 5.4.2.2, 5.4.2.7), encoded by ECO103_4098 or ECO103_5244.
- alpha-D-Ribose 5-phosphate + H2O => D-Ribose + Phosphate in the cytosol. Ribose 5-phosphate phosphatase, encoded by ECO103_0866.
- D-Glyceraldehyde + H+ + NADH <=> NAD+ + Glycerol in the cytosol. Alcohol dehydrogenase (glycerol) (EC 1.1.1.21, 1.1.1.72), encoded by ECO103_0338.
- NAD+ + Glycerol => H+ + Dihydroxyacetone + NADH in the cytosol. Glycerol dehydrogenase (EC 1.1.1.6), encoded by ECO103_4702.
- Dihydroxyacetone + Phosphoenolpyruvate => Dihydroxyacetone phosphate + Pyruvate in the cytosol. Dihydroxyacetone phosphotransferase (EC 2.7.1.121), encoded by ECO103_1302 and ECO103_1301 and ECO103_1300 and ECO103_2934 and ECO103_2935.
- ATP + Glycerol => H+ + Glycerol 3-phosphate + ADP in the cytosol. Glycerol kinase (EC 2.7.1.30), encoded by ECO103_4602.
- Glycerol 3-phosphate + H2O => Phosphate + Glycerol in the cytosol. Glycerol-3-phosphatase (EC 3.1.3.2, 3.1.3.21), encoded by ECO103_0866.
- Phenylacetaldehyde + NAD+ + H2O <=> 2 H+ + NADH + Phenylacetic acid in the cytosol. Aldehyde dehydrogenase (phenylacetaldehyde, NAD) (EC 1.2.1.39, 1.2.1.5), encoded by ECO103_1522.
- CoA + ATP + Phenylacetic acid => Diphosphate + Phenylacetyl-CoA + AMP in the cytosol. Phenylacetate-CoA ligase (EC 6.2.1.30), encoded by ECO103_1535.
- H+ + Phenylacetyl-CoA + O2 + NADPH => Ring 1,2-epoxyphenylacetyl-CoA + NADP+ + H2O in the cytosol. Ring 1,2-phenylacetyl-CoA epoxidase (NADPH), encoded by ECO103_1525 and ECO103_1526 and ECO103_1527 and ECO103_1528 and ECO103_1529.
- Ring 1,2-epoxyphenylacetyl-CoA <=> 2-oxepin-2(3H)-ylideneacetyl-CoA in the cytosol. Ring 1,2-epoxyphenylacetyl-CoA isomerase (oxepin-CoA forming), encoded by ECO103_1531.
- 2 H2O + NADP+ + 2-oxepin-2(3H)-ylideneacetyl-CoA => 2 H+ + 3-oxo-5,6-dehydrosuberyl-CoA + NADPH in the cytosol. Oxepin-CoA hydrolase/ 3-oxo-5,6-dehydrosuberyl-CoA semialdehyde dehydrogenase (NADP+), encoded by ECO103_1524.
- 3-oxo-5,6-dehydrosuberyl-CoA + CoA => Acetyl-CoA + 2,3-dehydroadipyl-CoA in the cytosol. 3-oxo-5,6-dehydrosuberyl-CoA thiolase (EC 2.3.1.223), encoded by ECO103_1531 and ECO103_1534.
- 2,3-dehydroadipyl-CoA + H2O <=> (3S)-3-Hydroxyadipyl-CoA in the cytosol. 2,3-dehydroadipyl-CoA hydratase (EC 4.2.1.17), encoded by ECO103_1530.
- NAD+ + (3S)-3-Hydroxyadipyl-CoA <=> H+ + NADH + 3-Oxoadipyl-CoA in the cytosol. 3-hydroxyadipyl-CoA dehydrogenase (NAD+) (EC 1.1.1.157, 1.1.1.35), encoded by ECO103_1532.
- CoA + 3-Oxoadipyl-CoA => Acetyl-CoA + Succinyl-CoA in the cytosol. 3-oxoadipyl-CoA thiolase (EC 2.3.1.16, 2.3.1.174), encoded by ECO103_1534.
- Propanal + H2O + NADP+ => 2 H+ + Propionate (n-C3:0) + NADPH in the cytosol. Aldehyde dehydrogenase (propanal, NADP), encoded by ECO103_4646.
- NAD+ + H2O + Butanal => Butyrate (n-C4:0) + 2 H+ + NADH in the cytosol. Aldehyde dehydrogenase (butanal, NAD), no gene assigned.
- ATP + D-Allose => D-Allose 6-phosphate + H+ + ADP in the cytosol. Allose kinase (EC 2.7.1.55), encoded by ECO103_4836.
- D-Allose 6-phosphate <=> Allulose 6-phosphate in the cytosol. Allose 6-phosphate isomerase (EC 5.3.1.6), encoded by ECO103_4843.
- Allantoate + 2 H+ + 2 H2O => 2 Ammonium + (-)-Ureidoglycolate + CO2 in the cytosol. Allantoate amidohydrolase (EC 3.5.3.9), encoded by ECO103_0488.
- (-)-Ureidoglycolate + NAD+ => Oxalureate + H+ + NADH in the cytosol. Ureidoglycolate dehydrogenase (EC 1.1.1.154, 1.1.1.350), encoded by ECO103_0489.
- D-Altronate => H2O + 2-Dehydro-3-deoxy-D-gluconate in the cytosol. Altronate hydrolase (EC 4.2.1.7), encoded by ECO103_3836.
- ATP + 2-Dehydro-3-deoxy-D-gluconate => H+ + 2-Dehydro-3-deoxy-D-gluconate 6-phosphate + ADP in the cytosol. 2-dehydro-3-deoxygluconokinase (EC 2.7.1.178, 2.7.1.45), encoded by ECO103_4254.
- L-Arabinose <=> L-Ribulose in the cytosol. L-arabinose isomerase (EC 5.3.1.4, 5.3.1.5), encoded by ECO103_0063.
- ATP + L-Ribulose => L-Ribulose 5-phosphate + H+ + ADP in the cytosol. L-ribulokinase (L-ribulose) (EC 2.7.1.16), encoded by ECO103_0064.
- L-Ribulose 5-phosphate <=> D-Xylulose 5-phosphate in the cytosol. L-ribulose-phosphate 4-epimerase (EC 5.1.3.4), encoded by ECO103_4991 or ECO103_4651 or ECO103_0062.
- H2O + L-ascorbate-6-phosphate => 3-keto-L-gulonate-6-phosphate + H+ in the cytosol. L-ascorbate 6-phosphate lactonase (EC 3.1.1, 3.1.1.-), encoded by ECO103_4985.
- 3-keto-L-gulonate-6-phosphate + H+ => L-Xylulose 5-phosphate + CO2 in the cytosol. 3-keto-L-gulonate 6-phosphate decarboxylase (EC 4.1.1.85), encoded by ECO103_4989 or ECO103_4653.
- L-Xylulose 5-phosphate => L-Ribulose 5-phosphate in the cytosol. L-xylulose 5-phosphate 3-epimerase (EC 5.-.-.-, 5.1.3.22), encoded by ECO103_4990.
- trans-Cinnamate + H+ + NADH + O2 => cis-3-(3-carboxyethenyl)-3,5-cyclohexadiene-1,2-diol + NAD+ in the cytosol. Cinnamate dioxygenase (EC 1.14.12.19), encoded by ECO103_3055 and hcaF and ECO103_3060 and ECO103_3062.
- cis-3-(3-carboxyethenyl)-3,5-cyclohexadiene-1,2-diol + NAD+ => NADH + H+ + 2,3-dihydroxicinnamic acid in the cytosol. 2,3-dihydroxycinnamate dehydrogenase (EC 1.3.1.87), encoded by ECO103_3061.
- Cytidine + H2O => D-Ribose + Cytosine in the cytosol. Cytidine hydrolase (EC 3.2.2.3, 3.2.2.8), encoded by ECO103_2637 or ECO103_0658 or ECO103_0031.
- 2,3-diaminopropionate + H2O => 2 Ammonium + Pyruvate in the cytosol. 2,3-diaminopropionate amonnia lyase (EC 4.3.1.15), encoded by ECO103_3446.
- diacetylchitobiose-6-phosphate + H2O => N-Acetyl-D-glucosamine + N-Acetyl-D-glucosamine 6-phosphate in the cytosol. Diacetylchitobiose-6-phosphate hydrolase, encoded by ECO103_1927.
- NADPH + 3 H+ + 6,7-Dihydropteridine => NADP+ + 5,6,7,8-tetrahydropteridine in the cytosol. Dihydropteridine reductase (EC 1.5.1.34), encoded by ECO103_0583. Closed in the default model.
- 3 H+ + NADH + 6,7-Dihydropteridine => NAD+ + 5,6,7,8-tetrahydropteridine in the cytosol. Dihydropteridine reductase (NADH) (EC 1.5.1.34), encoded by ECO103_0583. Closed in the default model.
- H+ + 2,5-diketo-D-gluconate + NADPH => NADP+ + 2-Dehydro-L-gulonate in the cytosol. 2,5-diketo-D-gluconate reductase, encoded by ECO103_0201 or ECO103_3694.
- H+ + 2-Dehydro-L-gulonate + NADH => NAD+ + D-Gluconate in the cytosol. 2-Dehydro-L-gulonate reductase to gluconate (NADH), encoded by ECO103_4681.
- ATP + D-Gluconate => H+ + 6-Phospho-D-gluconate + ADP in the cytosol. Gluconokinase (EC 2.7.1.12), encoded by ECO103_4159.
- NADPH + H+ + 2-Dehydro-L-gulonate => D-Gluconate + NADP+ in the cytosol. 2-Dehydro-L-gulonate reductase to gluconate (NADPH), encoded by ECO103_4681.
- H+ + 2-Dehydro-L-gulonate + NADH => NAD+ + L-Idonate in the cytosol. 2-dehydro-L-gulonate reductase (NADH), encoded by ECO103_4681.
- H+ + 2-Dehydro-L-gulonate + NADPH => L-Idonate + NADP+ in the cytosol. 2-dehydro-L-gulonate reductase (NADPH), encoded by ECO103_4681.
- H+ + 2,5-diketo-D-gluconate + NADH => 5-Dehydro-D-gluconate + NAD+ in the cytosol. 2,5-diketo-D-gluconate reductase (NADH), encoded by ECO103_4681.
- H+ + 2,5-diketo-D-gluconate + NADPH => 5-Dehydro-D-gluconate + NADP+ in the cytosol. 2,5-diketo-D-gluconate reductase (NADPH) (EC 1.1.1, 1.1.1.215), encoded by ECO103_4681.
- H+ + 2,3-Dioxo-L-gulonate + NADH => NAD+ + 3-Dehydro-L-gulonate in the cytosol. 2,3 dioxo-L-gulonate reductase (EC 1.1.1.130), encoded by ECO103_4659.
- ATP + 3-Dehydro-L-gulonate => ADP + H+ + 3-keto-L-gulonate-6-phosphate in the cytosol. 3-keto-L-gulonate kinase (EC 2.7.1.53), encoded by ECO103_4654.
- D-tartrate => Oxaloacetate + H2O in the cytosol. D(-)-tartrate dehydratase (EC 4.2.1.81), encoded by ECO103_1752.
- L-Fucose <=> L-fuculose in the cytosol. L-fucose isomerase (EC 5.3.1.3), encoded by ECO103_3345.
- ATP + L-fuculose => H+ + L-Fuculose 1-phosphate + ADP in the cytosol. L-fuculokinase (EC 2.7.1.51), encoded by ECO103_3346.
- ATP + D-Fructose 1-phosphate => H+ + ADP + D-Fructose 1,6-bisphosphate in the cytosol. Fructose-1-phosphate kinase (EC 2.7.1.56), encoded by ECO103_2643.
- psicoselysine <=> fructoselysine in the cytosol. Fructoselysine 3-epimerase, encoded by ECO103_4091.
- fructoselysine + ATP => fructoselysine Phosphate + H+ + ADP in the cytosol. Fructoselysine Kinase, encoded by ECO103_4092.
- Glycerol 2-phosphate + H2O => Phosphate + Glycerol in the cytosol. Glycerol-2-phosphate phosphatase (EC 3.1.3.19), encoded by ECO103_3050.
- H2O + Glycerol 2-phosphate => Glycerol + Phosphate in the periplasm. Glycerol 2-phosphate phosphatase (periplasmic) (EC 3.1.3.19), encoded by ECO103_4805.
- D-Galactarate => 5-Dehydro-4-deoxy-D-glucarate + H2O in the cytosol. Galactarate dehydratase (EC 4.2.1.42), encoded by ECO103_3873.
- 5-Dehydro-4-deoxy-D-glucarate => Pyruvate + 2-Hydroxy-3-oxopropanoate in the cytosol. 5-dehydro-4-deoxyglucarate aldolase (EC 4.1.2.20), encoded by ECO103_3871.
- Hydroxypyruvate <=> 2-Hydroxy-3-oxopropanoate in the cytosol. Hydroxypyruvate isomerase (EC 5.3.1.22), encoded by ECO103_0481.
- H+ + NADH + 2-Hydroxy-3-oxopropanoate <=> NAD+ + (R)-Glycerate in the cytosol. Tartronate semialdehyde reductase (EC 1.1.1, 1.1.1.60), encoded by ECO103_0482 or ECO103_3870.
- L-Galactonate + NAD+ => D-Tagaturonate + H+ + NADH in the cytosol. L-galactonate oxidoreductase (EC 1.1.1.), encoded by ECO103_5142.
- D-Galacturonate <=> D-Tagaturonate in the cytosol. Glucuronate isomerase (D-galacturonate) (EC 5.3.1.12), encoded by ECO103_3837.
- D-Altronate + NAD+ <=> D-Tagaturonate + H+ + NADH in the cytosol. Tagaturonate reductase (EC 1.1.1.58), encoded by ECO103_1651.
- D-Galactonate => 2-Dehydro-3-deoxy-D-galactonate + H2O in the cytosol. Galactonate dehydratase (EC 4.2.1.140, 4.2.1.6), encoded by ECO103_4466.
- ATP + 2-Dehydro-3-deoxy-D-galactonate => H+ + ADP + 2-Dehydro-3-deoxy-D-galactonate 6-phosphate in the cytosol. 2-dehydro-3-deoxygalactonokinase (EC 2.7.1.178, 2.7.1.58), encoded by ECO103_4464.
- beta D-Galactose => D-Galactose in the periplasm. Aldose-1-epimerase (EC 5.1.3.3), encoded by ECO103_0744.
- H2O + Melibiose => D-Galactose + D-Glucose in the cytosol. A-galactosidase (melibiose) (EC 3.2.1.22), encoded by ECO103_4871.
- ATP + D-Galactose <=> H+ + alpha-D-Galactose 1-phosphate + ADP in the cytosol. Galactokinase (EC 2.7.1.6), encoded by ECO103_2524 or ECO103_0745.
- D-Glucarate => 5-Dehydro-4-deoxy-D-glucarate + H2O in the cytosol. Glucarate dehydratase (EC 4.2.1.40), encoded by ECO103_3331 or ECO103_3330.
- Galactitol 1-phosphate + NAD+ <=> H+ + NADH + D-Tagatose 6-phosphate in the cytosol. Galactitol-1-phosphate dehydrogenase (EC 1.1.1.251, 1.1.1.), encoded by ECO103_2565.
- ATP + D-Tagatose 6-phosphate => H+ + D-Tagatose 1,6-biphosphate + ADP in the cytosol. Phosphofructokinase (EC 2.7.1.11, 2.7.1.144, 2.7.1.56), encoded by ECO103_4612.
- D-Glucuronate <=> D-Fructuronate in the cytosol. Glucuronate isomerase (D-glucuronate) (EC 5.3.1.12), encoded by ECO103_3837.
- NAD+ + D-Mannonate <=> D-Fructuronate + H+ + NADH in the cytosol. Mannonate oxidoreductase (EC 1.1.1.57), encoded by ECO103_5104.
- Hydroxypyruvate + H+ + NADH => NAD+ + (R)-Glycerate in the cytosol. Hydroxypyruvate reductase (NADH) (EC 1.1.1.26, 1.1.1.29, 1.1.1.81), encoded by ECO103_1078 or ECO103_4681.
- Hydroxypyruvate + H+ + NADPH => NADP+ + (R)-Glycerate in the cytosol. Hydroxypyruvate reductase (NADPH) (EC 1.1.1, 1.1.1.79, 1.1.1.81), encoded by ECO103_1078 or ECO103_4681.
- H2O + Lactose => D-Glucose + D-Galactose in the cytosol. B-galactosidase (EC 3.2.1.108, 3.2.1.23), encoded by ECO103_0326.
- H2O + Lactose => D-Glucose + D-Galactose in the periplasm. B-galactosidase (EC 3.2.1.108, 3.2.1.23), encoded by ECO103_2608.
- L-Lyxose => L-Xylulose in the cytosol. Lyxose isomerase (EC 5.3.1.-), encoded by ECO103_4624.
- ATP + L-Xylulose => L-Xylulose 5-phosphate + H+ + ADP in the cytosol. L-xylulokinase (EC 2.7.1.53), encoded by ECO103_0064 or ECO103_4654.
- NAD+ + D-Malate => NADH + CO2 + Pyruvate in the cytosol. Malate decarboxylating oxidoreductase (decarboxylating) (EC 1.1.1.83), encoded by ECO103_1989.
- H2O + 2(alpha-D-Mannosyl-6-phosphate)-D-glycerate => (R)-Glycerate + D-Mannose 6-phosphate in the cytosol. 2-O-alpha-mannosyl-6-phosphate-D-glycerate hydrolase (EC 3.2.1.170), encoded by ECO103_0726.
- D-Mannose 6-phosphate + H2O => Phosphate + D-Mannose in the cytosol. Mannose 6-phosphate phosphatase, encoded by ECO103_0866.
- ATP + D-Mannose => D-Mannose 6-phosphate + H+ + ADP in the cytosol. Hexokinase (D-mannose:ATP) (EC 2.7.1.1, 2.7.1.7), no gene assigned.
- D-Mannose 1-phosphate <=> D-Mannose 6-phosphate in the cytosol. Phosphomannomutase (EC 5.4.2.8), encoded by ECO103_2527.
- D-Mannonate => 2-Dehydro-3-deoxy-D-gluconate + H2O in the cytosol. D-mannonate hydrolyase (EC 4.2.1.8), encoded by ECO103_5103.
- 2-Oxobutanoate + CoA => Propanoyl-CoA + Formate in the cytosol. 2-Oxobutanoate formate lyase (EC 2.3.1, 2.3.1.54), encoded by ((ECO103_0945 and ECO103_3861) and ECO103_3158) or (ECO103_0945 and ECO103_3861) or (ECO103_0945 and ECO103_3861).
- Formyl-CoA + Oxalate <=> Oxalyl-CoA + Formate in the cytosol. Formyl-CoA Transferase (EC 2.8.3.16), encoded by ECO103_2899.
- Oxalyl-CoA + H+ => Formyl-CoA + CO2 in the cytosol. Oxalyl-CoA decarboxylase (EC 4.1.1.8), encoded by ECO103_2898.
- 2-Phosphoglycolate + H2O => Glycolate + Phosphate in the cytosol. Phosphoglycolate phosphatase (EC 3.1.3.18), encoded by ECO103_4103.
- Glycolate + Ubiquinone-8 => Ubiquinol-8 + Glyoxylate in the cytosol. Glycolate oxidase, encoded by ECO103_3656 and ECO103_3654 and ECO103_3655.
- Glycolate + Menaquinone 8 => Menaquinol 8 + Glyoxylate in the cytosol. Glycolate oxidase, encoded by ECO103_3656 and ECO103_3654 and ECO103_3655.
- 2-Demethylmenaquinone 8 + Glycolate => 2-Demethylmenaquinol 8 + Glyoxylate in the cytosol. Glycolate oxidase, encoded by ECO103_3656 and ECO103_3654 and ECO103_3655.
- 6 H2O + myo-Inositol hexakisphosphate => 6 Phosphate + myo-Inositol in the periplasm. Phytase (periplasm), encoded by ECO103_1025.
- 2-Deoxy-D-ribose 1-phosphate <=> 2-Deoxy-D-ribose 5-phosphate in the cytosol. Phosphopentomutase 2 (deoxyribose) (EC 5.4.2.7), encoded by ECO103_5244.
- 2-Deoxy-D-ribose 5-phosphate => Glyceraldehyde 3-phosphate + Acetaldehyde in the cytosol. Deoxyribose-phosphate aldolase (EC 4.1.2.4), encoded by ECO103_5242.
- Phenylpropanoate + O2 + H+ + NADH => NAD+ + cis-3-(3-carboxyethyl)-3,5-cyclohexadiene-1,2-diol in the cytosol. Phenylpropanoate Dioxygenase (EC 1.14.12.19), encoded by ECO103_3055 and hcaF and ECO103_3060 and ECO103_3062.
- NAD+ + cis-3-(3-carboxyethyl)-3,5-cyclohexadiene-1,2-diol => 3-(2,3-Dihydroxyphenyl)propanoate + H+ + NADH in the cytosol. 2,3-dihydroxyphenylpropionate dehydrogenase (EC 1.3.1.87), encoded by ECO103_3061.
- alpha-D-Ribose 1-phosphate + ATP => H+ + ADP + D-Ribose 1,5-bisphosphate in the cytosol. Ribose 1-phosphokinase, no gene assigned.
- ATP + D-Ribose 1,5-bisphosphate => 5-Phospho-alpha-D-ribose 1-diphosphate + ADP in the cytosol. Ribose-1,5-bisphosphokinase (EC 2.7.4.23), encoded by ECO103_4847.
- H2O + alpha-D-Ribose 5-phosphate => D-Ribose + Phosphate in the periplasm. Ribose 5-phosphate phosphatase, encoded by ECO103_4805.
- L-Rhamnose <=> L-Rhamnulose in the cytosol. L-rhamnose isomerase (EC 5.3.1.14), encoded by ECO103_4624.
- ATP + L-Rhamnulose => L-Rhamnulose 1-phosphate + H+ + ADP in the cytosol. Rhamnulokinase (EC 2.7.1.5), encoded by ECO103_4623.
- L-tartrate => Oxaloacetate + H2O in the cytosol. L(+)-tartrate dehydratase (EC 4.2.1.32), encoded by ECO103_3741 and ECO103_3742.
- 2-Oxoglutarate + O2 + Taurine => H+ + Aminoacetaldehyde + Sulfite + Succinate + CO2 in the cytosol. Taurine dioxygenase (EC 1.14.11.17), encoded by ECO103_0347.
- H2O + Trehalose => 2 D-Glucose in the periplasm. Alpha,alpha-trehalase (periplasm) (EC 3.2.1.28), encoded by ECO103_1299.
- UDP-N-acetyl-D-galactosamine + H2O => N-Acetyl-D-galactosamine 1-phosphate + UMP + 2 H+ in the periplasm. UDP-N-acetyl-D-galactosamine pyrophosphohydrolase (periplasm) (EC 3.6.1.45), encoded by ECO103_0456.
- H2O + N-Acetyl-D-galactosamine 1-phosphate => N-Acetyl-D-galactosamine + Phosphate in the periplasm. N-acetyl-D-galactosamine 1-phosphatase (periplasm) (EC 3.1.3.10), no gene assigned.
- UDP-N-acetyl-D-glucosamine + H2O => UMP + 2 H+ + N-Acetyl-D-glucosamine 1-phosphate in the periplasm. UDP-N-acetyl-D-glucosamine pyrophosphohydrolase (periplasm) (EC 3.6.1.45), encoded by ECO103_0456.
- H2O + N-Acetyl-D-glucosamine 1-phosphate => Phosphate + N-Acetyl-D-glucosamine in the periplasm. N-acetyl-D-glucosamine 1-phosphatase (periplasm) (EC 3.1.3.10), no gene assigned.
- H2O + UDPgalactose => UMP + 2 H+ + alpha-D-Galactose 1-phosphate in the periplasm. UDPgalactose pyrophosphohydrolase (EC 3.6.1.45), encoded by ECO103_0456.
- alpha-D-Galactose 1-phosphate + H2O => Phosphate + D-Galactose in the periplasm. D-galactose 1-phosphatase (EC 3.1.3.94), encoded by ECO103_1048.
- H2O + UDPglucose => UMP + D-Glucose 1-phosphate + 2 H+ in the periplasm. UDPglucose pyrophosphohydrolase (EC 3.6.1.45, 3.6.1.8, 3.6.1.9), encoded by ECO103_0456.
- H2O + UDP-D-glucuronate => UMP + D-Glucuronate 1-phosphate + 2 H+ in the periplasm. UDP-D-glucuronate pyrophosphohydrolase (periplasm), encoded by ECO103_0456.
- H2O + D-Glucuronate 1-phosphate => D-Glucuronate + Phosphate in the periplasm. Glucuronate 1-phosphate phosphatase (periplasm), no gene assigned.
- Uridine + H2O => D-Ribose + Uracil in the cytosol. Uridine hydrolase (EC 3.2.2.3), encoded by ECO103_2637 or ECO103_0658 or ECO103_0031.
- D-Xylose <=> D-Xylulose in the cytosol. Xylose isomerase (EC 5.3.1.5), encoded by ECO103_4669.
- ATP + D-Xylulose => D-Xylulose 5-phosphate + H+ + ADP in the cytosol. Xylulokinase (EC 2.7.1.17), encoded by ECO103_0064 or ECO103_4670.
- ATP + D-Tagatose-1-phosphate => H+ + ADP + D-Tagatose 1,6-biphosphate in the cytosol. D Tagatose 1 phosphate kinase, encoded by ECO103_1915.
- chitobiose-6-phosphate + H2O => N-Acetyl-D-glucosamine + N-Acetyl-D-glucosamine 6-phosphate in the cytosol. Chitobiose-6-phosphate hydrolase, encoded by ECO103_1927. Closed in the default model.
- H2O + 2-Hydroxyhepta-2-4-dienedioate => 2,4-Dihydroxyhept-2-enedioate in the cytosol. 2hh24dd hydratase, encoded by ECO103_5132.
- H2O + 2-Hydroxyhepta-2-4-dienedioate <=> 2,4-Dihydroxyhept-2-enedioate in the cytosol. HPAH, encoded by ECO103_5132.
- Sucrose + H2O => D-Fructose + D-Glucose in the cytosol. Sucrose hydrolyzing enzyme (EC 2.4.1.10, 2.4.1.4, 2.4.1.9), encoded by ECO103_2888.
- Salicin + H2O => D-Glucose + 2 Hydroxymethyl phenol in the cytosol. Salicin hydrolase (EC 3.2.1.21), encoded by ECO103_1664.
- Cellobiose 6 phosphate => D-Glucose + D-Glucose 6-phosphate in the cytosol. Cellobiose hydrolase (EC 3.2.1.86), encoded by ECO103_1664.
- Cellobiose => 2 D-Glucose in the cytosol. Cellobiose hydrolase (EC 3.2.1.21, 3.2.1.74), encoded by ECO103_1664.
- D-Arabinose <=> D-Ribulose in the cytosol. L-fucose isomerase (EC 5.3.1.3), encoded by ECO103_3345.
- N Acetyl D galactosamine 6 phosphate => D-Tagatose 6-phosphate in the cytosol. Galactosamine-6-phosphate isomerase, encoded by ECO103_3888.
- NADP+ + gamma-glutamyl-gamma-butyraldehyde + H2O <=> gamma-glutamyl-gamma aminobutyric acid + NADPH + 2 H+ in the cytosol. Gamma-glutamyl-gamma aminobutyric acid dehydrogenase (EC 1.2.1.-), encoded by ECO103_1464.
- H2O + gamma-glutamyl-gamma aminobutyric acid => 4-Aminobutanoate + L-Glutamate in the cytosol. Gamma-glutamyl-gamma-aminobutyric acid hydrolase (EC 3.5.1.94), encoded by ECO103_1462.
- Putrescine + ATP + L-Glutamate => Phosphate + gamma-glutamyl-putrescine + H+ + ADP in the cytosol. Gamma glutamyl putrescine synthase (EC 6.3.1.11), encoded by ECO103_1461.
- O2 + gamma-glutamyl-putrescine + H2O => Ammonium + Hydrogen peroxide + gamma-glutamyl-gamma-butyraldehyde in the cytosol. Gamma glutamyl putrescine oxidase, encoded by ECO103_1465.